draft (petemeng/metagenomics-best-practices): Carbohydrate Metabolism
Organism: an organism or community that the file does not name
5 reactions and 3 genes.
The model file names no subsystems; reactions are grouped by the subsystem or pathway that their identifiers have in BiGG, VMH, KEGG or MetaCyc, so a group may be only a fragment of its pathway.

1. Acetolactate decarboxylase, EC 4.1.1.5
   (S)-2-Acetolactate + H+ -> R Acetoin + CO2  (cytosol)

2. Arabino-3-hexulose-6-P Isomerase
   D-Fructose 6-phosphate -> Arabino-3-hexulose-6-P  (cytosol)
   Genes: SGB_008__k141_8609_1

3. Ribulose-5-P Synthetase
   Arabino-3-hexulose-6-P -> Formaldehyde + D-Ribulose 5-phosphate  (cytosol)
   Genes: SGB_008__k141_32590_1

4. Phosphoglycolate phosphatase
   2-Phosphoglycolate + H2O -> Glycolate + Phosphate  (cytosol)
   Genes: SGB_008__k141_45819_2

5. Ribokinase reversible
   ATP + D-Ribose -> ADP + Alpha-D-Ribose 5-phosphate + H+  (cytosol)